One subsystem of Metapenta model (FLAGlab/MetaPeNTACore), a genome-scale metabolic model of an organism or community that the file does not name: 32 reactions and 1 gene.
The model file names no subsystems; reactions are grouped by the subsystem or pathway that their identifiers have in BiGG, VMH, KEGG or MetaCyc, so a group may be only a fragment of its pathway.

1. acyl-CoA:acetyl-CoA C-acyltransferase
   Acyl-CoA; + Acetyl-CoA; ⇌ CoA; + 3-Oxoacyl-CoA

2. butanoyl-CoA:acetyl-CoA C-butanoyltransferase
   Acetyl-CoA; + Butanoyl-CoA; ⇌ CoA; + 3-Oxohexanoyl-CoA;

3. palmitoyl-CoA hydrolase
   Palmitoyl-CoA; + H2O; ⇌ CoA; + Hexadecanoic acid;
   Genes: 3.1.2.-

4. octanoyl-CoA:acetyl-CoA C-acyltransferase
   Octanoyl-CoA + Acetyl-CoA; ⇌ CoA; + 3-Oxodecanoyl-CoA

5. lauroyl-CoA:acetyl-CoA C-acyltransferase
   Lauroyl-CoA; + Acetyl-CoA; ⇌ CoA; + 3-Oxotetradecanoyl-CoA

6. myristoyl-CoA:acetylCoA C-myristoyltransferase
   Tetradecanoyl-CoA; + Acetyl-CoA; ⇌ CoA; + 3-Oxopalmitoyl-CoA;

7. decanoyl-CoA:acetyl-CoA C-acyltransferase
   Decanoyl-CoA + Acetyl-CoA; ⇌ CoA; + 3-Oxododecanoyl-CoA

8. hexanoyl-CoA:acetyl-CoA C-acyltransferase
   Hexanoyl-CoA + Acetyl-CoA; ⇌ CoA; + 3-Oxooctanoyl-CoA

9. acyl-CoA:malonyl-CoA C-acyltransferase (decarboxylating)
   Malonyl-CoA; + Acyl-CoA; ⇌ 3-Oxoacyl-CoA + CoA; + CO2;

10. long-chain fatty-acyl-CoA hydrolase
   Long-chain acyl-CoA; + H2O; ⇌ Long-chain fatty acid; + CoA;

11. (3S)-3-hydroxyacyl-CoA:NAD+ oxidoreductase
   (3S)-3-Hydroxyacyl-CoA; + NAD+; ⇌ 3-Oxoacyl-CoA + NADH; + H+;

12. (S)-3-hydroxyhexadecanoyl-CoA:NAD+ oxidoreductase
   (S)-3-Hydroxyhexadecanoyl-CoA + NAD+; ⇌ 3-Oxopalmitoyl-CoA; + NADH; + H+;

13. (S)-3-hydroxytetradecanoyl-CoA:NAD+ oxidoreductase
   (S)-3-Hydroxytetradecanoyl-CoA + NAD+; ⇌ 3-Oxotetradecanoyl-CoA + NADH;

14. (S)-3-hydroxydodecanoyl-CoA:NAD+ oxidoreductase
   (S)-3-Hydroxydodecanoyl-CoA + NAD+; ⇌ 3-Oxododecanoyl-CoA + NADH; + H+;

15. (S)-hydroxydecanoyl-CoA:NAD+ oxidoreductase
   (S)-Hydroxydecanoyl-CoA; + NAD+; ⇌ 3-Oxodecanoyl-CoA + NADH; + H+;

16. (S)-hydroxyoctanoyl-CoA:NAD+ oxidoreductase
   (S)-3-Hydroxyoctanoyl-CoA; + NAD+; ⇌ 3-Oxooctanoyl-CoA + NADH; + H+;

17. (S)-hydroxyhexanoyl-CoA:NAD+ oxidoreductase
   (S)-Hydroxyhexanoyl-CoA; + NAD+; ⇌ 3-Oxohexanoyl-CoA; + NADH; + H+;

18. hexadecanoyl-CoA:NADP+ trans-2-oxidoreductase;
   Palmitoyl-CoA; + NADP+; ⇌ trans-Hexadec-2-enoyl-CoA; + NADPH; + H+;

19. trans-Oct-2-enoyl-CoA reductase
   Octanoyl-CoA + NADP+; ⇌ trans-Oct-2-enoyl-CoA; + NADPH; + H+;

20. trans-dodec-2-enoyl-CoA reductase
   Lauroyl-CoA; + NADP+; ⇌ 2-trans-Dodecenoyl-CoA; + NADPH; + H+;

21. trans-tetradec-2-enoyl-CoA reductase
   Tetradecanoyl-CoA; + NADP+; ⇌ trans-Tetradec-2-enoyl-CoA; + NADPH; + H+;

22. trans-Dec-2-enoyl-CoA reductase
   Decanoyl-CoA + NADP+; ⇌ trans-Dec-2-enoyl-CoA; + NADPH; + H+;

23. trans-Hex-2-enoyl-CoA reductase
   trans-Hex-2-enoyl-CoA; + NADPH; + H+; ⇌ Hexanoyl-CoA + NADP+;

24. acyl-CoA:NADP+ trans-2-oxidoreductase
   Acyl-CoA; + NADP+; ⇌ trans-2,3-Dehydroacyl-CoA; + NADPH; + H+;

25. very-long-chain acyl-CoA:NADP+ oxidoreductase
   trans-2,3-Dehydroacyl-CoA; + NADPH; + H+; ⇌ Long-chain acyl-CoA; + NADP+;

26. (3S)-3-hydroxyacyl-CoA hydro-lyase
   (3S)-3-Hydroxyacyl-CoA; ⇌ trans-2,3-Dehydroacyl-CoA; + H2O;

27. (S)-3-hydroxydodecanoyl-CoA hydro-lyase
   (S)-3-Hydroxydodecanoyl-CoA ⇌ 2-trans-Dodecenoyl-CoA; + H2O;

28. (S)-3-hydroxyhexadecanoyl-CoA hydro-lyase
   (S)-3-Hydroxyhexadecanoyl-CoA ⇌ trans-Hexadec-2-enoyl-CoA; + H2O;

29. (S)-3-hydroxytetradecanoyl-CoA hydro-lyase
   (S)-3-Hydroxytetradecanoyl-CoA ⇌ trans-Tetradec-2-enoyl-CoA; + H2O;

30. (S)-hydroxydecanoyl-CoA hydro-lyase
   (S)-Hydroxydecanoyl-CoA; ⇌ trans-Dec-2-enoyl-CoA; + H2O;

31. (S)-hydroxyoctanoyl-CoA hydro-lyase
   (S)-3-Hydroxyoctanoyl-CoA; ⇌ trans-Oct-2-enoyl-CoA; + H2O;

32. (S)-hydroxyhexanoyl-CoA hydro-lyase
   (S)-Hydroxyhexanoyl-CoA; ⇌ trans-Hex-2-enoyl-CoA; + H2O;

Subsystem: Fatty acid elongation